One subsystem of Lactobacillus plantarum strain Nizo2889 (Tjmoutinho/Lactobacillus), a genome-scale metabolic model of Lactiplantibacillus plantarum: 3 reactions and 2 genes.
The model file names no subsystems; reactions are grouped by the subsystem or pathway that their identifiers have in BiGG, VMH, KEGG or MetaCyc, so a group may be only a fragment of its pathway.

1. GTP 7,8-8,9-dihydrolase, EC 3.5.4.16
   H2O + GTP → Formate + H+ + 7,8-Dihydroneopterin 3'-triphosphate  (cytosol)
   Genes: 1590_._221_._peg_._1547 or 1590_._221_._peg_._1691

2. 1,4-dihydroxy-2-naphthoate octaprenyltransferase, EC 2.5.1.74
   1-4-Dihydroxy-2-naphthoate + Farnesylfarnesylgeraniol → CO2 + PPi + 2-Demethylmenaquinol 8  (cytosol)

3. S-adenosylmethione:2-demthylmenaquinole methyltransferase (menaquinone 8), EC 2.1.1.163
   S-Adenosyl-L-methionine + 2-Demethylmenaquinol 8 → S-Adenosyl-homocysteine + H+ + Menaquinol 8  (cytosol)

Subsystem: superpathway of chorismate metabolism